L-lysine degradation IV in an organism or community that the file does not name
Subsystem of ecoli (jotech/gapseq), a genome-scale metabolic model of an organism or community that the file does not name. It holds 3 reactions and 15 genes.

1. succinyl-CoA:3-hydroxy-3-methylglutarate CoA-transferase (rxn01503_c0), EC 2.8.3.13
   Succinyl-CoA + Meglutol ⇌ Succinate + HMG-CoA  (cytosol)
   Genes: NP_416872.4 or NP_416875.1

2. 5-Aminopentanoate:2-oxoglutarate aminotransferase (rxn01631_c0), EC 2.6.1.48
   2-Oxoglutarate + 5-Aminopentanoate ⇌ L-Glutamate + 5-Oxopentanoate  (cytosol)
   Genes: NP_415818.1 or NP_416262.1 or NP_417148.1 or NP_417818.1

3. glutarate-semialdehyde:NAD+ oxidoreductase (rxn01729_c0), EC 1.2.1.20
   H2O + NAD + 5-Oxopentanoate ⇌ 2 H+ + NADH + Glutarate  (cytosol)
   Genes: NP_414846.1 or NP_415816.1 or NP_415903.4 or NP_415933.1 or NP_415961.1 or NP_416042.2 or NP_416260.1 or NP_417147.1 or NP_418045.4

Genes: NP_416872.4, NP_416875.1, NP_415818.1, NP_416262.1, NP_417148.1, NP_417818.1, NP_414846.1, NP_415816.1, NP_415903.4, NP_415933.1, NP_415961.1, NP_416042.2, NP_416260.1, NP_417147.1, NP_418045.4